Nitrogen metabolism in an organism or community that the file does not name
Subsystem of Bdivergens1802A (maureencarey/paradigm), a genome-scale metabolic model of an organism or community that the file does not name. It holds 3 reactions and 2 genes.
The model file names no subsystems; reactions are grouped by the subsystem or pathway that their identifiers have in BiGG, VMH, KEGG or MetaCyc, so a group may be only a fragment of its pathway.

- ATP + Bicarbonate + Urea → ADP + Allophanate + H+ + Phosphate in the cytosol. Urea carboxylase (EC 6.3.4.6), encoded by Bdiv_031670c-t42_1-p1.
- Allophanate + H2O + 3 H+ → 2 CO2 + 2 Ammonium in the cytosol. Allophanate hydrolase (EC 3.5.1.54), encoded by Bdiv_031670c-t42_1-p1.
- H+ + NADH + 2 Nitric oxide → H2O + Nitrous oxide + NAD+ in the cytosol. NADH:flavorubredoxin oxidoreductase (EC 1.7.1.14), encoded by Bdiv_039830c-t42_1-p1.